Cardiolipin Biosynthesis CL(12:0/12:0/13:0/21:0) (SMP0615767)

Organism: Rattus norvegicus
Category: Metabolite Pathway / Metabolic
Propagated by homology from SMP0188965

Summary
Cardiolipin (CL) is an important component of the inner mitochondrial membrane where it constitutes about 20% of the total lipid composition. It is essential for the optimal function of numerous enzymes that are involved in mitochondrial energy metabolism (Wikipedia). Cardiolipin biosynthesis occurs mainly in the mitochondria, but there also exists an alternative synthesis route for CDP-diacylglycerol that takes place in the endoplasmic reticulum. This second route may supplement this pathway. All membrane-localized enzymes are coloured dark green in the image. First, dihydroxyacetone phosphate (or glycerone phosphate) from glycolysis is used by the cytosolic enzyme glycerol-3-phosphate dehydrogenase [NAD(+)] to synthesize sn-glycerol 3-phosphate. Second, the mitochondrial outer membrane enzyme glycerol-3-phosphate acyltransferase esterifies an acyl-group to the sn-1 position of sn-glycerol 3-phosphate to form 1-acyl-sn-glycerol 3-phosphate (lysophosphatidic acid or LPA). Third, the enzyme 1-acyl-sn-glycerol-3-phosphate acyltransferase converts LPA into phosphatidic acid (PA or 1,2-diacyl-sn-glycerol 3-phosphate) by esterifying an acyl-group to the sn-2 position of the glycerol backbone. PA is then transferred to the inner mitochondrial membrane to continue cardiolipin synthesis. Fourth, magnesium-dependent phosphatidate cytidylyltransferase catalyzes the conversion of PA into CDP-diacylglycerol. Fifth, CDP-diacylglycerol--glycerol-3-phosphate 3-phosphatidyltransferase synthesizes phosphatidylglycerophosphate (PGP). Sixth, phosphatidylglycerophosphatase and protein-tyrosine phosphatase dephosphorylates PGP to form phosphatidylglycerol (PG). Last, cardiolipin synthase catalyzes the synthesis of cardiolipin by transferring a phosphatidyl group from a second CDP-diacylglycerol to PG. It requires a divalent metal cation cofactor.

References
PMID 15057822, PMID 22673903, PMID 15489334, PMID 15632090